Fatty acid oxidation in Pseudomonas putida KT2440
Subsystem of AGORA2 Pseudomonas putida KT2440, a genome-scale metabolic model of Pseudomonas putida KT2440, version 2.01. It holds 9 reactions and 12 genes.
Reactions are grouped by the subsystem they have in other AGORA2 strains.

- Acetyl-CoA + Butanoyl-CoA ⇌ 3-Oxohexanoyl-CoA + CoA in the cytoplasm. acetyl-CoA C-acyltransferase (butanoyl-CoA) (r) (EC 2.3.1.16), encoded by PP_3754 or PP_3355 or PP_0582 or PP_2215 or PP_2051 or PP_2137 or PP_3754 or PP_2215 or PP_0582 or PP_2051 or PP_2137 or PP_4636.
- Acetyl-CoA + Hexanoyl-CoA (n-C6:0CoA) ⇌ 3-Oxooctanoyl-CoA + CoA in the cytoplasm. acetyl-CoA C-acyltransferase (hexanoyl-CoA) (r) (EC 2.3.1.16), encoded by PP_3355 or PP_3754 or PP_2215 or PP_0582 or PP_2051 or PP_2137.
- Acetyl-CoA + Octanoyl-CoA (n-C8:0CoA) ⇌ 3-Oxodecanoyl-CoA + CoA in the cytoplasm. acetyl-CoA C-acyltransferase (octanoyl-CoA) (r) (EC 2.3.1.16), encoded by PP_3754 or PP_3355 or PP_0582 or PP_2215 or PP_2051 or PP_2137.
- Acetyl-CoA + Decanoyl-CoA (n-C10:0CoA) ⇌ 3-Oxododecanoyl-CoA + CoA in the cytoplasm. acetyl-CoA C-acyltransferase (decanoyl-CoA) (r) (EC 2.3.1.16), encoded by PP_2137 or PP_2051 or PP_2215 or PP_0582 or PP_3754 or PP_3355.
- Acetyl-CoA + Dodecanoyl-CoA (n-C12:0CoA) ⇌ 3-Oxotetradecanoyl-CoA + CoA in the cytoplasm. acetyl-CoA C-acyltransferase (dodecanoyl-CoA) (r) (EC 2.3.1.16), encoded by PP_2137 or PP_2051 or PP_2215 or PP_0582 or PP_3754 or PP_3355.
- Acetyl-CoA + Tetradecanoyl-CoA (n-C14:0CoA) ⇌ 3-oxopalmitoyl-CoA(4-) + CoA in the cytoplasm. acetyl-CoA C-acyltransferase (tetradecanoyl-CoA) (r) (EC 2.3.1.16), encoded by PP_0582 or PP_2215 or PP_3355 or PP_3754 or PP_2137 or PP_2051.
- Acetyl-CoA + ATP + Bicarbonate → ADP + H+ + Malonyl-CoA + phosphate in the cytoplasm. Acetyl Coenzyme A Carboxylase (EC 6.4.1.2), encoded by PP_2237.
- acyl carrier protein + Malonyl-CoA ⇌ CoA + Malonyl-[acyl-carrier protein] in the cytoplasm. Malonyl Coenzyme A-Acp Transacylase (EC 2.3.1.85), encoded by PP_1913.
- acyl carrier protein + Acetyl-CoA ⇌ Acetyl-ACP + CoA in the cytoplasm. Acetyl Coenzyme A Acp Transacylase (EC 2.3.1.38), encoded by PP_4379 and (PP_3303 or PP_1916).

Genes: PP_3754, PP_3355, PP_0582, PP_2215, PP_2051, PP_2137, PP_4636, PP_2237, PP_4379, PP_3303, PP_1916, PP_1913